Cardiolipin Biosynthesis CL(10:0/i-13:0/18:2(9Z,11Z)/a-25:0) (SMP0603365)

Organism: Rattus norvegicus
Category: Metabolite Pathway / Metabolic
Propagated by homology from SMP0180747

Description
Cardiolipin (CL) is an important component of the inner mitochondrial membrane where it constitutes about 20% of the total lipid composition. It is essential for the optimal function of numerous enzymes that are involved in mitochondrial energy metabolism (Wikipedia). Cardiolipin biosynthesis occurs mainly in the mitochondria, but there also exists an alternative synthesis route for CDP-diacylglycerol that takes place in the endoplasmic reticulum. This second route may supplement this pathway. All membrane-localized enzymes are coloured dark green in the image. First, dihydroxyacetone phosphate (or glycerone phosphate) from glycolysis is used by the cytosolic enzyme glycerol-3-phosphate dehydrogenase [NAD(+)] to synthesize sn-glycerol 3-phosphate. Second, the mitochondrial outer membrane enzyme glycerol-3-phosphate acyltransferase esterifies an acyl-group to the sn-1 position of sn-glycerol 3-phosphate to form 1-acyl-sn-glycerol 3-phosphate (lysophosphatidic acid or LPA). Third, the enzyme 1-acyl-sn-glycerol-3-phosphate acyltransferase converts LPA into phosphatidic acid (PA or 1,2-diacyl-sn-glycerol 3-phosphate) by esterifying an acyl-group to the sn-2 position of the glycerol backbone. PA is then transferred to the inner mitochondrial membrane to continue cardiolipin synthesis. Fourth, magnesium-dependent phosphatidate cytidylyltransferase catalyzes the conversion of PA into CDP-diacylglycerol. Fifth, CDP-diacylglycerol--glycerol-3-phosphate 3-phosphatidyltransferase synthesizes phosphatidylglycerophosphate (PGP). Sixth, phosphatidylglycerophosphatase and protein-tyrosine phosphatase dephosphorylates PGP to form phosphatidylglycerol (PG). Last, cardiolipin synthase catalyzes the synthesis of cardiolipin by transferring a phosphatidyl group from a second CDP-diacylglycerol to PG. It requires a divalent metal cation cofactor.

References
PMID 15057822, PMID 22673903, PMID 15489334, PMID 15632090